# Exopolysaccharide biosynthesis - Moraxella catarrhalis 25240
KEGG pathway mcs00543
Organism: Moraxella catarrhalis 25240 (Prokaryotes > Bacteria > other Gammaproteobacteria > Moraxella)
Derived from the reference map by orthology, which does not show that the pathway is active here.
Class: Metabolism > Glycan biosynthesis and metabolism

[Genes]
* cysE (DR90_731): serine O-acetyltransferase [K00640; EC 2.3.1.30]
